Metabolic pathways - Streptomyces sp. CMC78 (part 4 of 4)
KEGG pathway stcm01100
Organism: Streptomyces sp. CMC78 (Prokaryotes > Bacteria > Actinomycetota > Streptomyces)
The steps and any description are KEGG's general ones. This genome's genes are matched to them by orthology.
Only part of this genome's gene assignments is listed here.

Further reactions:
  Dimethylallyl diphosphate <=> tRNA containing 6-isopentenyladenosine. Dimethylallyl diphosphate + tRNA adenine <=> Diphosphate + tRNA containing 6-isopentenyladenosine (R01122, EC 2.5.1.75). Catalysed by tRNA dimethylallyltransferase: miaA (SCMC78_15230).
  3-Methyl-2-oxobutanoic acid <=> L-Valine. L-Valine + Pyruvate <=> 3-Methyl-2-oxobutanoic acid + L-Alanine (R01215, EC 2.6.1.66). Catalysed by alanine-synthesizing transaminase: SCMC78_58150.
  3-Methyl-2-oxobutanoic acid <=> [Dihydrolipoyllysine-residue (2-methylpropanoyl)transferase] S-(2-methylpropanoyl)dihydrolipoyllysine. 3-Methyl-2-oxobutanoic acid + Enzyme N6-(lipoyl)lysine <=> [Dihydrolipoyllysine-residue (2-methylpropanoyl)transferase] S-(2-methylpropanoyl)dihydrolipoyllysine + CO2 (R01701, EC 1.2.4.4). Catalysed by 2-oxoisovalerate dehydrogenase E1 component subunit alpha: pdhA_1, pdhA_2.
  2-Oxobutanoate <=> 2-(alpha-Hydroxypropyl)thiamine diphosphate. 2-Oxobutanoate + Thiamin diphosphate <=> 2-(alpha-Hydroxypropyl)thiamine diphosphate + CO2 (R10996, EC 1.2.4.4). Catalysed by 2-oxoisovalerate dehydrogenase E1 component subunit alpha: pdhA_1, pdhA_2.
  2-(alpha-Hydroxypropyl)thiamine diphosphate <=> Enzyme N6-(S-propyldihydrolipoyl)lysine. 2-(alpha-Hydroxypropyl)thiamine diphosphate + Enzyme N6-(lipoyl)lysine <=> Enzyme N6-(S-propyldihydrolipoyl)lysine + Thiamin diphosphate (R10997, EC 1.2.4.4). Catalysed by 2-oxoisovalerate dehydrogenase E1 component subunit alpha: pdhA_1, pdhA_2.
  (S)-3-Methyl-2-oxopentanoic acid <=> [Dihydrolipoyllysine-residue (2-methylpropanoyl)transferase] S-(2-methylbutanoyl)dihydrolipoyllysine. (S)-3-Methyl-2-oxopentanoic acid + Enzyme N6-(lipoyl)lysine <=> [Dihydrolipoyllysine-residue (2-methylpropanoyl)transferase] S-(2-methylbutanoyl)dihydrolipoyllysine + CO2 (R04225, EC 1.2.4.4). Catalysed by 2-oxoisovalerate dehydrogenase E1 component subunit alpha: pdhA_1, pdhA_2.
  alpha-D-Glucose <=> D-Fructose (R00878, EC 5.3.1.5). Catalysed by xylose isomerase: xylA (SCMC78_07720).
  D-Fructose <=> D-Fructose 6-phosphate. ATP + D-Fructose <=> ADP + D-Fructose 6-phosphate (R00760, EC 2.7.1.4). Catalysed by fructokinase: SCMC78_02340.
  D-Fructose 1-phosphate <=> D-Fructose 1,6-bisphosphate. ATP + D-Fructose 1-phosphate <=> ADP + D-Fructose 1,6-bisphosphate (R13203, EC 2.7.1.56). Catalysed by 1-phosphofructokinase: pfkB (SCMC78_72810).
  alpha-D-Glucose <=> beta-D-Glucose (R01602, EC 5.1.3.3). Catalysed by aldose 1-epimerase: SCMC78_70510.
  beta-D-Glucose <=> beta-D-Glucose 6-phosphate. ATP + beta-D-Glucose <=> ADP + beta-D-Glucose 6-phosphate (R01600, EC 2.7.1.2). Catalysed by glucokinase: SCMC78_10140, SCMC78_40740.
  CMP <=> Cytidine. ATP + Cytidine <=> ADP + CMP (R00513, EC 2.7.1.48). Catalysed by uridine kinase: SCMC78_28860.
  CMP <=> Cytidine. UTP + Cytidine <=> UDP + CMP (R00516). Catalysed by uridine kinase: SCMC78_28860.
  CMP <=> Cytidine. GTP + Cytidine <=> GDP + CMP (R00517, EC 2.7.1.48). Catalysed by uridine kinase: SCMC78_28860.
  CMP <=> Cytidine. dATP + Cytidine <=> dADP + CMP (R01548). Catalysed by uridine kinase: SCMC78_28860.
  CMP <=> Cytidine. dGTP + Cytidine <=> dGDP + CMP (R02091). Catalysed by uridine kinase: SCMC78_28860.
  CMP <=> Cytidine. dCTP + Cytidine <=> dCDP + CMP (R02371). Catalysed by uridine kinase: SCMC78_28860.
  CMP <=> Cytidine. dUTP + Cytidine <=> dUDP + CMP (R02372). Catalysed by uridine kinase: SCMC78_28860.
  CDP <=> CMP. ATP + CMP <=> ADP + CDP (R00512, EC 2.7.4.25). Catalysed by CMP/dCMP kinase: cmk (SCMC78_60180).
  dCTP <=> dUTP. dCTP + H2O <=> dUTP + Ammonia (R02325, EC 3.5.4.13). Catalysed by dCTP deaminase: dcd (SCMC78_33270).
  L-Serine <=> 5,10-Methylenetetrahydromethanopterin. L-Serine + 5,6,7,8-Tetrahydromethanopterin <=> 5,10-Methylenetetrahydromethanopterin + Glycine + H2O (R09099, EC 2.1.2.1). Catalysed by glycine hydroxymethyltransferase: SCMC78_19810.
  Chitin <=> N-Acetyl-D-glucosamine. Chitin + H2O <=> N-Acetyl-D-glucosamine + Chitin (R01206, EC 3.2.1.14). Catalysed by chitinase: SCMC78_19690, SCMC78_64540, SCMC78_64770.
  Chitosan <=> D-Glucosaminide. Chitosan + H2O <=> D-Glucosaminide + Chitosan (R02833, EC 3.2.1.132). Catalysed by chitosanase: csnA (SCMC78_10480).
  Chitin <=> Chitobiose. Chitin + H2O <=> Chitobiose + Chitin (R02334, EC 3.2.1.14). Catalysed by chitinase: SCMC78_19690, SCMC78_64540, SCMC78_64770.
  Uroporphyrinogen I <=> Coproporphyrinogen I. Uroporphyrinogen I <=> Coproporphyrinogen I + 4 CO2 (R04972, EC 4.1.1.37). Catalysed by uroporphyrinogen decarboxylase: hemE.
  Hydroxyproline <=> L-1-Pyrroline-3-hydroxy-5-carboxylate. Hydroxyproline + NAD+ <=> L-1-Pyrroline-3-hydroxy-5-carboxylate + NADH + H+ (R03291, EC 1.5.1.2). Catalysed by pyrroline-5-carboxylate reductase: proC.
  Hydroxyproline <=> L-1-Pyrroline-3-hydroxy-5-carboxylate. Hydroxyproline + NADP+ <=> L-1-Pyrroline-3-hydroxy-5-carboxylate + NADPH + H+ (R03293, EC 1.5.1.2). Catalysed by pyrroline-5-carboxylate reductase: proC.
  alpha-D-Ribose 1-phosphate <=> D-Ribose 5-phosphate (R01057, EC 5.4.2.2). Catalysed by phosphoglucomutase: pgm.
  UMP <=> Uracil. UMP + Diphosphate <=> Uracil + 5-Phospho-alpha-D-ribose 1-diphosphate (R00966, EC 2.4.2.9). Catalysed by uracil phosphoribosyltransferase: upp (SCMC78_34620); pyrimidine operon attenuation protein / uracil phosphoribosyltransferase: pyrR (SCMC78_64230).
  UMP <=> Uridine. UTP + Uridine <=> UDP + UMP (R00967). Catalysed by uridine kinase: SCMC78_28860.
  UMP <=> Uridine. GTP + Uridine <=> GDP + UMP (R00968, EC 2.7.1.48). Catalysed by uridine kinase: SCMC78_28860.
  UMP <=> Uridine. ITP + Uridine <=> IDP + UMP (R00970). Catalysed by uridine kinase: SCMC78_28860.
  UMP <=> Uridine. dGTP + Uridine <=> dGDP + UMP (R01880). Catalysed by uridine kinase: SCMC78_28860.
  UMP <=> Uridine. dTTP + Uridine <=> dTDP + UMP (R02097). Catalysed by uridine kinase: SCMC78_28860.
  UMP <=> Uridine. dCTP + Uridine <=> dCDP + UMP (R02327). Catalysed by uridine kinase: SCMC78_28860.
  UMP <=> Uridine. dUTP + Uridine <=> dUDP + UMP (R02332). Catalysed by uridine kinase: SCMC78_28860.
  Thiamin diphosphate <=> Thiamin monophosphate. Thiamin diphosphate + H2O <=> Thiamin monophosphate + Orthophosphate (R00615, EC 3.6.1.-). Catalysed by ribosome biogenesis GTPase / thiamine phosphate phosphatase: rsgA_1, rsgA_2.
  1-Phosphatidyl-D-myo-inositol <=> Inositol 1-phosphate. 1-Phosphatidyl-D-myo-inositol + H2O <=> Inositol 1-phosphate + 1,2-Diacyl-sn-glycerol (R03332, EC 3.1.4.3, 4.6.1.13). Catalysed by phospholipase C: SCMC78_06150; 1-phosphatidylinositol phosphodiesterase: plcA (SCMC78_39360).
  myo-Inositol <=> 2,4,6/3,5-Pentahydroxycyclohexanone. myo-Inositol + NAD+ <=> 2,4,6/3,5-Pentahydroxycyclohexanone + NADH + H+ (R01183, EC 1.1.1.18). Catalysed by myo-inositol 2-dehydrogenase / D-chiro-inositol 1-dehydrogenase: SCMC78_10190.
  Menaquinone <=> Menaquinol. Menaquinone + H+ + NADH <=> Menaquinol + NAD+ (R02964, EC 1.6.5.2). Catalysed by NAD(P)H dehydrogenase (quinone): wrbA (SCMC78_40980).
  Links Ubiquinol and Ubiquinone. 2 Ubiquinol + Oxygen + 4 H+ <=> 2 Ubiquinone + 2 H2O + 4 H+ (R11325, EC 7.1.1.7). Catalysed by cytochrome bd ubiquinol oxidase subunit II: cydB (SCMC78_35770).
  L-Homocysteine <=> L-Methionine. S-Methyl-L-methionine + L-Homocysteine <=> 2 L-Methionine (R11063, EC 2.1.1.10). Catalysed by homocysteine S-methyltransferase: mmuM (SCMC78_13740).
  UDP-N-acetylmuramoyl-L-alanyl-gamma-D-glutamyl-meso-2,6-diaminopimelate <=> UDP-N-acetylmuramoyl-L-alanyl-D-glutamyl-6-carboxy-L-lysyl-D-alanyl-D-alanine. ATP + UDP-N-acetylmuramoyl-L-alanyl-gamma-D-glutamyl-meso-2,6-diaminopimelate + D-Alanyl-D-alanine <=> ADP + Orthophosphate + UDP-N-acetylmuramoyl-L-alanyl-D-glutamyl-6-carboxy-L-lysyl-D-alanyl-D-alanine (R04617, EC 6.3.2.10). Catalysed by UDP-N-acetylmuramoyl-tripeptide--D-alanyl-D-alanine ligase: SCMC78_56740.
  UDP-N-acetylmuramoyl-L-alanyl-D-glutamyl-6-carboxy-L-lysyl-D-alanyl-D-alanine <=> Undecaprenyl-diphospho-N-acetylmuramoyl-L-alanyl-D-glutamyl-meso-2,6-diaminopimeloyl-D-alanyl-D-alanine. UDP-N-acetylmuramoyl-L-alanyl-D-glutamyl-6-carboxy-L-lysyl-D-alanyl-D-alanine + di-trans,poly-cis-Undecaprenyl phosphate <=> UMP + Undecaprenyl-diphospho-N-acetylmuramoyl-L-alanyl-D-glutamyl-meso-2,6-diaminopimeloyl-D-alanyl-D-alanine (R05630, EC 2.7.8.13). Catalysed by phospho-N-acetylmuramoyl-pentapeptide-transferase: mraY (SCMC78_56750).
  Undecaprenyl-diphospho-N-acetylmuramoyl-L-alanyl-D-glutamyl-meso-2,6-diaminopimeloyl-D-alanyl-D-alanine <=> Undecaprenyl-diphospho-N-acetylmuramoyl-(N-acetylglucosamine)-L-alanyl-D-glutamyl-meso-2,6-diaminopimeloyl-D-alanyl-D-alanine. Undecaprenyl-diphospho-N-acetylmuramoyl-L-alanyl-D-glutamyl-meso-2,6-diaminopimeloyl-D-alanyl-D-alanine + UDP-N-acetyl-alpha-D-glucosamine <=> Undecaprenyl-diphospho-N-acetylmuramoyl-(N-acetylglucosamine)-L-alanyl-D-glutamyl-meso-2,6-diaminopimeloyl-D-alanyl-D-alanine + UDP (R05032, EC 2.4.1.227). Catalysed by UDP-N-acetylglucosamine--N-acetylmuramyl-(pentapeptide) pyrophosphoryl-undecaprenol N-acetylglucosamine transferase: murG_1 (SCMC78_09520), murG_2 (SCMC78_56780).
  Cellobiose <=> D-Glucose. Cellobiose + H2O <=> 2 D-Glucose (R00306, EC 3.2.1.21). Catalysed by beta-glucosidase: SCMC78_12020.
  Cellulose <=> Cellodextrin. Cellulose + H2O <=> Cellulose + Cellodextrin (R11307, EC 3.2.1.4). Catalysed by endoglucanase: SCMC78_19300, SCMC78_48510.
  Cellodextrin <=> Cellobiose. Cellodextrin + (n-2) H2O <=> (n-2) D-Glucose + Cellobiose (R02887, EC 3.2.1.21). Catalysed by beta-glucosidase: SCMC78_12020.
  Cellodextrin <=> Cellobiose (R11308, EC 3.2.1.4). Catalysed by endoglucanase: SCMC78_19300, SCMC78_48510.
  beta-D-Glucoside <=> D-Glucose. beta-D-Glucoside + H2O <=> D-Glucose + ROH (R03527, EC 3.2.1.21). Catalysed by beta-glucosidase: SCMC78_12020.
  D-Glucuronolactone <=> D-Glucarate. D-Glucuronolactone + NAD+ + 2 H2O <=> D-Glucarate + NADH + H+ (R02957, EC 1.2.1.3). Catalysed by aldehyde dehydrogenase (NAD+): SCMC78_24620, SCMC78_53970.
  L-Xylulose <=> L-Xylulose 1-phosphate. ATP + L-Xylulose <=> ADP + L-Xylulose 1-phosphate (R01902, EC 2.7.1.5). Catalysed by rhamnulokinase: SCMC78_03440.
  L-Arabinose <=> L-Ribulose (R01761, EC 5.3.1.4). Catalysed by L-arabinose isomerase: araA (SCMC78_68120).
  Indole-3-acetaldehyde <=> Indole-3-acetate. Indole-3-acetaldehyde + NAD+ + H2O <=> Indole-3-acetate + NADH + H+ (R02678, EC 1.2.1.3). Catalysed by aldehyde dehydrogenase (NAD+): SCMC78_24620, SCMC78_53970.
  L-Formylkynurenine <=> Formylanthranilate. L-Formylkynurenine + H2O <=> Formylanthranilate + L-Alanine (R03936, EC 3.7.1.3). Catalysed by kynureninase: kynU.
  Anthranilate <=> L-Kynurenine. L-Kynurenine + H2O <=> Anthranilate + L-Alanine (R00987, EC 3.7.1.3). Catalysed by kynureninase: kynU.
  3-Hydroxyanthranilate <=> Cinnavalininate. 2 3-Hydroxyanthranilate + 4 Oxygen <=> Cinnavalininate + 2 Superoxide + 2 Hydrogen peroxide + 2 H+ (R02670, EC 1.11.1.21). Catalysed by catalase-peroxidase: katG.
  Nicotinate D-ribonucleotide <=> Deamino-NAD+. Deamino-NAD+ + H2O <=> AMP + Nicotinate D-ribonucleotide (R03004, EC 3.6.1.22). Catalysed by NAD+ diphosphatase: nudC (SCMC78_21570).
  dGDP <=> dGTP. dGTP + Pyruvate <=> dGDP + Phosphoenolpyruvate (R01858, EC 2.7.1.40). Catalysed by pyruvate kinase: pyk_1, pyk_2.
  dGDP <=> dGMP. ATP + dGMP <=> ADP + dGDP (R02090, EC 2.7.4.8). Catalysed by guanylate kinase: gmk.
  dCDP <=> dCMP. ATP + dCMP <=> ADP + dCDP (R01665, EC 2.7.4.25). Catalysed by CMP/dCMP kinase: cmk.
  Links Enzyme N6-(lipoyl)lysine + 4-Methyl-2-oxopentanoate and [Dihydrolipoyllysine-residue (2-methylpropanoyl)transferase] S-(3-methylbutanoyl)dihydrolipoyllysine. 4-Methyl-2-oxopentanoate + Enzyme N6-(lipoyl)lysine <=> [Dihydrolipoyllysine-residue (2-methylpropanoyl)transferase] S-(3-methylbutanoyl)dihydrolipoyllysine + CO2 (R01702, EC 1.2.4.4). Catalysed by 2-oxoisovalerate dehydrogenase E1 component subunit alpha: pdhA_1, pdhA_2.
  L-Alanine <=> Pyruvate. L-Alanine + NAD+ + H2O <=> Pyruvate + Ammonia + NADH + H+ (R00396, EC 1.4.1.1). Catalysed by alanine dehydrogenase: ald (SCMC78_60000).
  L-Alanine <=> L-Aspartate. L-Aspartate <=> L-Alanine + CO2 (R00397, EC 4.1.1.12). Catalysed by aspartate 4-decarboxylase: aspD.
  L-Alanine <=> D-Alanine (R00401, EC 5.1.1.1). Catalysed by alanine racemase: alr (SCMC78_26190).
  GDP-valienol + Validamine 7-phosphate <=> Validoxylamine A 7'-phosphate. GDP-valienol + Validamine 7-phosphate <=> Validoxylamine A 7'-phosphate + GDP (R11497, EC 2.5.1.135). Catalysed by validamine 7-phosphate valienyltransferase: SCMC78_23040.
  Indole <=> L-Tryptophan. L-Serine + Indole <=> L-Tryptophan + H2O (R00674, EC 4.2.1.20). Catalysed by tryptophan synthase alpha chain: trpA_1, trpA_2.
  7,8-Diaminononanoate <=> 8-Amino-7-(carboxyamino)nonanoate. 7,8-Diaminononanoate + CO2 <=> 8-Amino-7-(carboxyamino)nonanoate (R12933, EC 6.3.3.3). Catalysed by dethiobiotin synthetase: bioD.
  3-Oxopimeloyl-CoA <=> Glutaryl-CoA. 3-Oxopimeloyl-CoA + CoA <=> Glutaryl-CoA + Acetyl-CoA (R05586, EC 2.3.1.16). Catalysed by acetyl-CoA acyltransferase: SCMC78_57540.
  ADP-glucose <=> alpha-Maltose 1-phosphate. ADP-glucose + D-Glucose 1-phosphate <=> ADP + alpha-Maltose 1-phosphate (R11530, EC 2.4.1.342). Catalysed by alpha-maltose-1-phosphate synthase: glgA_3 (SCMC78_11020).
  Starch <=> Dextrin. Starch <=> Dextrin + Maltose (R02112, EC 3.2.1.1). Catalysed by maltose alpha-D-glucosyltransferase / alpha-amylase: treS (SCMC78_19020).
  Maltodextrin <=> Maltose. Maltodextrin + H2O <=> Maltose (R11262, EC 3.2.1.1). Catalysed by maltose alpha-D-glucosyltransferase / alpha-amylase: treS.
  Maltose <=> alpha,alpha-Trehalose (R01557, EC 5.4.99.16). Catalysed by maltose alpha-D-glucosyltransferase / alpha-amylase: treS.
  Maltose <=> D-Glucose. Amylose + n D-Glucose <=> n Maltose (R05196, EC 2.4.1.25). Catalysed by 4-alpha-glucanotransferase: malQ.
  Naringenin <=> Naringenin 7-O-beta-D-glucoside. Naringenin 7-O-beta-D-glucoside + H2O <=> Naringenin + beta-D-Glucose (R13081, EC 3.2.1.21). Catalysed by beta-glucosidase: SCMC78_12020.
  (S)-4-Hydroxymandelonitrile <=> Dhurrin. Dhurrin + H2O <=> (S)-4-Hydroxymandelonitrile + beta-D-Glucose (R10035, EC 3.2.1.21). Catalysed by beta-glucosidase: SCMC78_12020.
  Sphinganine <=> Dihydroceramide. Dihydroceramide + H2O <=> Fatty acid + Sphinganine (R06518, EC 3.5.1.23). Catalysed by neutral ceramidase: cerN.
  Phytosphingosine <=> Phytoceramide. Phytoceramide + H2O <=> Fatty acid + Phytosphingosine (R06528, EC 3.5.1.23). Catalysed by neutral ceramidase: cerN.
  L-Ribulose 5-phosphate <=> L-Ribulose. ATP + L-Ribulose <=> ADP + L-Ribulose 5-phosphate (R02439, EC 2.7.1.16). Catalysed by L-ribulokinase: araB.
  Formaldehyde <=> Formate. Formaldehyde + NAD+ + H2O <=> Formate + NADH + H+ (R00604, EC 1.2.1.46). Catalysed by glutathione-independent formaldehyde dehydrogenase: fdhA (SCMC78_62610).
  S-(Hydroxymethyl)glutathione <=> S-Formylglutathione. S-(Hydroxymethyl)glutathione + NAD+ <=> S-Formylglutathione + NADH + H+ (R06983, EC 1.1.1.284). Catalysed by S-(hydroxymethyl)glutathione dehydrogenase / alcohol dehydrogenase: SCMC78_60860.
  (GalNAc)2 (GlcA)1 (S)2 <=> DWA-2. G12336 + H2O <=> DWA-2 + N-Acetylgalactosamine 4-sulfate (R07825, EC 3.2.1.35). Catalysed by hyaluronoglucosaminidase: SCMC78_50610.
  Propanoate <=> Propanoyl-CoA. ATP + Propanoate + CoA <=> ADP + Orthophosphate + Propanoyl-CoA (R00920, EC 6.2.1.13). Catalysed by acetate---CoA ligase (ADP-forming): SCMC78_28360.
  Propanoate <=> Propanoyl-CoA. ATP + Propanoate + CoA <=> AMP + Diphosphate + Propanoyl-CoA (R00925, EC 6.2.1.1). Catalysed by acetyl-CoA synthetase: ibuL, acs.
  Glycerone <=> Glycerone phosphate. Phosphoenolpyruvate + Glycerone <=> Pyruvate + Glycerone phosphate (R01012, EC 2.7.1.121). Catalysed by phosphoenolpyruvate---glycerone phosphotransferase subunit DhaK: dhaK (SCMC78_71120); phosphoenolpyruvate---glycerone phosphotransferase subunit DhaL: dhaL (SCMC78_71110).
  4-Aminobutyraldehyde <=> 4-Aminobutanoate. 4-Aminobutyraldehyde + NADP+ + H2O <=> 4-Aminobutanoate + NADPH + H+ (R01986, EC 1.2.1.3). Catalysed by aldehyde dehydrogenase (NAD+): SCMC78_24620, SCMC78_53970.
  4-Aminobutyraldehyde <=> 4-Aminobutanoate. 4-Aminobutyraldehyde + NAD+ + H2O <=> 4-Aminobutanoate + NADH + H+ (R02549, EC 1.2.1.3). Catalysed by aldehyde dehydrogenase (NAD+): SCMC78_24620, SCMC78_53970.
  3,4-Dihydroxymandelaldehyde <=> 3,4-Dihydroxyphenylethyleneglycol. 3,4-Dihydroxyphenylethyleneglycol + NAD+ <=> 3,4-Dihydroxymandelaldehyde + NADH + H+ (R04880, EC 1.1.1.1). Catalysed by S-(hydroxymethyl)glutathione dehydrogenase / alcohol dehydrogenase: SCMC78_60860.
  D-Galactose <=> D-Tagatose (R13545, EC 5.3.1.4). Catalysed by L-arabinose isomerase: araA.
  sn-Glycerol 3-phosphate <=> Glycerol. ATP + Glycerol <=> ADP + sn-Glycerol 3-phosphate (R00847, EC 2.7.1.30). Catalysed by glycerol kinase: glpK_1 (SCMC78_61430), glpK_2 (SCMC78_68350).
  1,2-Diacyl-sn-glycerol <=> Phosphatidate. ATP + 1,2-Diacyl-sn-glycerol <=> ADP + Phosphatidate (R02240, EC 2.7.1.107). Catalysed by diacylglycerol kinase (ATP): SCMC78_61710.
  N-Acetyl-D-glucosamine 6-phosphate <=> D-Glucosamine 6-phosphate. N-Acetyl-D-glucosamine 6-phosphate + H2O <=> D-Glucosamine 6-phosphate + Acetate (R02059, EC 3.5.1.25). Catalysed by N-acetylglucosamine-6-phosphate deacetylase: nagA (SCMC78_40730).
  N-Acetyl-D-glucosamine 6-phosphate <=> N-Acetyl-D-mannosamine 6-phosphate (R02087, EC 5.1.3.9). Catalysed by N-acylglucosamine-6-phosphate 2-epimerase: SCMC78_68490.
  N-Acetyl-D-glucosamine 6-phosphate <=> N-Acetylmuramic acid 6-phosphate. (R)-Lactate + N-Acetyl-D-glucosamine 6-phosphate <=> N-Acetylmuramic acid 6-phosphate + H2O (R08555, EC 4.2.1.126). Catalysed by N-acetylmuramic acid 6-phosphate etherase: murQ (SCMC78_30710).
  CDP-diacylglycerol <=> Phosphatidylglycerophosphate. CDP-diacylglycerol + sn-Glycerol 3-phosphate <=> CMP + Phosphatidylglycerophosphate (R01801, EC 2.7.8.5). Catalysed by CDP-diacylglycerol---glycerol-3-phosphate 3-phosphatidyltransferase: pgsA (SCMC78_15570).
  D-Glucose 6-phosphate <=> D-Glucose. ATP + D-Glucose <=> ADP + D-Glucose 6-phosphate (R00299, EC 2.7.1.2). Catalysed by glucokinase: SCMC78_10140, SCMC78_40740.
  D-Glucose 6-phosphate <=> D-Fructose 6-phosphate (R00771, EC 5.3.1.9). Catalysed by glucose-6-phosphate isomerase: pgi.
  D-Ornithine <=> D-Arginine. D-Arginine + H2O <=> D-Ornithine + Urea (R02458, EC 3.5.3.10). Catalysed by guanidinobutyrase / D-arginase: speB (SCMC78_49560).
  Glutathione <=> Cys-Gly. Glutathione + H2O <=> Cys-Gly + L-Glutamate (R00494, EC 3.4.19.13). Catalysed by gamma-glutamyltranspeptidase / glutathione hydrolase: ggt (SCMC78_09700).
  Cys-Gly <=> Glycine + L-Cysteine. Cys-Gly + H2O <=> L-Cysteine + Glycine (R00899, EC 3.4.11.2). Catalysed by aminopeptidase N: pepN_1 (SCMC78_50680), pepN_2 (SCMC78_50740), pepN_3 (SCMC78_57700).
  Glutathione <=> (5-L-Glutamyl)-L-amino acid. Glutathione + L-Amino acid <=> Cys-Gly + (5-L-Glutamyl)-L-amino acid (R01262, EC 2.3.2.2). Catalysed by gamma-glutamyltranspeptidase / glutathione hydrolase: ggt.
  R-S-Glutathione <=> R-S-Cysteinylglycine. R-S-Glutathione + H2O <=> R-S-Cysteinylglycine + L-Glutamate (R03916, EC 2.3.2.2). Catalysed by gamma-glutamyltranspeptidase / glutathione hydrolase: ggt.
  R-S-Cysteinylglycine <=> S-Substituted L-cysteine. R-S-Cysteinylglycine + H2O <=> S-Substituted L-cysteine + Glycine (R04951, EC 3.4.11.2). Catalysed by aminopeptidase N: pepN_1, pepN_2, pepN_3.
  Glutathione disulfide <=> Glutathione. Hydrogen peroxide + 2 Glutathione <=> Glutathione disulfide + 2 H2O (R00274, EC 1.11.1.9). Catalysed by glutathione peroxidase: SCMC78_66910.
  Peptide <=> L-Proline. Peptide + H2O <=> L-Proline + Peptide (R00135, EC 3.4.11.5). Catalysed by proline iminopeptidase: pip (SCMC78_29750).
  4-Hydroxy-2-oxoglutarate <=> Glyoxylate. 4-Hydroxy-2-oxoglutarate <=> Pyruvate + Glyoxylate (R00470, EC 4.1.3.42). Catalysed by 2-dehydro-3-deoxyphosphogluconate aldolase / (4S)-4-hydroxy-2-oxoglutarate aldolase: eda.
  L-Asparagine <=> L-Aspartate. ATP + L-Aspartate + L-Glutamine + H2O <=> AMP + Diphosphate + L-Asparagine + L-Glutamate (R00578, EC 6.3.5.4). Catalysed by asparagine synthase (glutamine-hydrolysing): SCMC78_39970.
  ITP <=> IMP. ITP + H2O <=> IMP + Diphosphate (R00720, EC 3.6.1.66). Catalysed by XTP/dITP diphosphohydrolase: rdgB.
  ITP <=> IDP. ATP + IDP <=> ADP + ITP (R00722, EC 2.7.4.6). Catalysed by nucleoside-diphosphate kinase: ndk.
  Ethanol <=> Acetaldehyde. Ethanol + NAD+ <=> Acetaldehyde + NADH + H+ (R00754, EC 1.1.1.1). Catalysed by S-(hydroxymethyl)glutathione dehydrogenase / alcohol dehydrogenase: SCMC78_60860.
  D-Xylose <=> D-Xylulose (R01432, EC 5.3.1.5). Catalysed by xylose isomerase: xylA.
  Cob(I)alamin <=> Cobamide coenzyme. ATP + Cob(I)alamin <=> Triphosphate + Cobamide coenzyme (R01492, EC 2.5.1.17). Catalysed by cob(I)alamin adenosyltransferase: cobO.
  O-Acetyl-L-homoserine <=> L-Homoserine. Acetyl-CoA + L-Homoserine <=> CoA + O-Acetyl-L-homoserine (R01776, EC 2.3.1.31). Catalysed by homoserine O-acetyltransferase/O-succinyltransferase: SCMC78_70940.
  Imidazole-4-acetaldehyde <=> Imidazole-4-acetate. Imidazole-4-acetaldehyde + NAD+ + H2O <=> Imidazole-4-acetate + NADH + H+ (R04065, EC 1.2.1.3). Catalysed by aldehyde dehydrogenase (NAD+): SCMC78_24620, SCMC78_53970.
  Nicotinamide D-ribonucleotide <=> NAD+. NAD+ + H2O <=> AMP + Nicotinamide D-ribonucleotide (R00103, EC 3.6.1.22). Catalysed by NAD+ diphosphatase: nudC.
  Nicotinamide D-ribonucleotide <=> NAD+. ATP + Nicotinamide D-ribonucleotide <=> Diphosphate + NAD+ (R00137, EC 2.7.7.1, 2.7.7.18). Catalysed by nicotinate-nucleotide adenylyltransferase: nadD; HTH-type transcriptional regulator, transcriptional repressor of NAD biosynthesis genes: SCMC78_60070.
  Nicotinamide-beta-riboside <=> Nicotinamide D-ribonucleotide. ATP + Nicotinamide-beta-riboside <=> ADP + Nicotinamide D-ribonucleotide (R02324, EC 2.7.1.22). Catalysed by HTH-type transcriptional regulator, transcriptional repressor of NAD biosynthesis genes: SCMC78_60070.
  L-Rhamnose <=> L-Rhamnulose (R02437, EC 5.3.1.14). Catalysed by L-rhamnose isomerase / sugar isomerase: rhaI (SCMC78_03460).
  L-Rhamnulose <=> L-Rhamnulose 1-phosphate. ATP + L-Rhamnulose <=> ADP + L-Rhamnulose 1-phosphate (R03014, EC 2.7.1.5). Catalysed by rhamnulokinase: SCMC78_03440.
  beta-D-Fructose 6-phosphate <=> alpha-D-Glucose 6-phosphate. alpha-D-Glucose 6-phosphate <=> beta-D-Fructose 6-phosphate (R02740, EC 5.3.1.9). Catalysed by glucose-6-phosphate isomerase: pgi.
  2-Deoxy-D-ribose 5-phosphate <=> D-Glyceraldehyde 3-phosphate. 2-Deoxy-D-ribose 5-phosphate <=> D-Glyceraldehyde 3-phosphate + Acetaldehyde (R01066, EC 4.1.2.4). Catalysed by deoxyribose-phosphate aldolase: deoC (SCMC78_24610).
  UDP-N-acetylmuramoyl-L-alanine <=> UDP-N-acetylmuramoyl-L-alanyl-D-glutamate. ATP + UDP-N-acetylmuramoyl-L-alanine + D-Glutamate <=> ADP + Orthophosphate + UDP-N-acetylmuramoyl-L-alanyl-D-glutamate (R02783, EC 6.3.2.9). Catalysed by UDP-N-acetylmuramoylalanine--D-glutamate ligase: murD (SCMC78_56760).
  UDP-N-acetylmuramoyl-L-alanyl-gamma-D-glutamyl-L-lysine <=> UDPMurNAc(oyl-L-Ala-D-gamma-Glu-L-Lys-D-Ala-D-Ala). ATP + UDP-N-acetylmuramoyl-L-alanyl-gamma-D-glutamyl-L-lysine + D-Alanyl-D-alanine <=> ADP + Orthophosphate + UDPMurNAc(oyl-L-Ala-D-gamma-Glu-L-Lys-D-Ala-D-Ala) (R04573, EC 6.3.2.10). Catalysed by UDP-N-acetylmuramoyl-tripeptide--D-alanyl-D-alanine ligase: SCMC78_56740.
  UDPMurNAc(oyl-L-Ala-D-gamma-Glu-L-Lys-D-Ala-D-Ala) <=> MurAc(oyl-L-Ala-D-gamma-Glu-L-Lys-D-Ala-D-Ala)-diphospho-undecaprenol. UDPMurNAc(oyl-L-Ala-D-gamma-Glu-L-Lys-D-Ala-D-Ala) + di-trans,poly-cis-Undecaprenyl phosphate <=> UMP + MurAc(oyl-L-Ala-D-gamma-Glu-L-Lys-D-Ala-D-Ala)-diphospho-undecaprenol (R05629, EC 2.7.8.13). Catalysed by phospho-N-acetylmuramoyl-pentapeptide-transferase: mraY.
  MurAc(oyl-L-Ala-D-gamma-Glu-L-Lys-D-Ala-D-Ala)-diphospho-undecaprenol <=> Undecaprenyl-diphospho-N-acetylmuramoyl-(N-acetylglucosamine)-L-alanyl-gamma-D-glutamyl-L-lysyl-D-alanyl-D-alanine. MurAc(oyl-L-Ala-D-gamma-Glu-L-Lys-D-Ala-D-Ala)-diphospho-undecaprenol + UDP-N-acetyl-alpha-D-glucosamine <=> Undecaprenyl-diphospho-N-acetylmuramoyl-(N-acetylglucosamine)-L-alanyl-gamma-D-glutamyl-L-lysyl-D-alanyl-D-alanine + UDP (R05662, EC 2.4.1.227). Catalysed by UDP-N-acetylglucosamine--N-acetylmuramyl-(pentapeptide) pyrophosphoryl-undecaprenol N-acetylglucosamine transferase: murG_1, murG_2.
  XTP <=> Xanthosine 5'-phosphate. XTP + H2O <=> Xanthosine 5'-phosphate + Diphosphate (R02720, EC 3.6.1.66). Catalysed by XTP/dITP diphosphohydrolase: rdgB.
  Pantetheine <=> Pantetheine 4'-phosphate. ATP + Pantetheine <=> ADP + Pantetheine 4'-phosphate (R02971, EC 2.7.1.33). Catalysed by type I pantothenate kinase: coaA.
  4-Trimethylammoniobutanal <=> 4-Trimethylammoniobutanoate. 4-Trimethylammoniobutanal + NAD+ + H2O <=> 4-Trimethylammoniobutanoate + NADH + H+ (R03283, EC 1.2.1.3). Catalysed by aldehyde dehydrogenase (NAD+): SCMC78_24620, SCMC78_53970.
  Carbamate <=> Carbamoyl phosphate. ATP + Carbamate <=> ADP + Carbamoyl phosphate (R01395, EC 6.3.5.5). Catalysed by carbamoyl-phosphate synthase large subunit: carB; carbamoyl-phosphate synthase small subunit: carA.
  Phylloquinone <=> Phylloquinol. Phylloquinone + NADH + H+ <=> Phylloquinol + NAD+ (R03816, EC 1.6.5.2). Catalysed by NAD(P)H dehydrogenase (quinone): wrbA.
  Glutaminyl-tRNA <=> L-Glutamyl-tRNA(Gln). Glutaminyl-tRNA + L-Glutamate + Orthophosphate + ADP <=> L-Glutamyl-tRNA(Gln) + L-Glutamine + ATP + H2O (R03905, EC 6.3.5.7). Catalysed by aspartyl-tRNA(Asn)/glutamyl-tRNA(Gln) amidotransferase subunit A: gatA (SCMC78_18100); aspartyl-tRNA(Asn)/glutamyl-tRNA(Gln) amidotransferase subunit B: gatB (SCMC78_18080); aspartyl-tRNA(Asn)/glutamyl-tRNA(Gln) amidotransferase subunit C: gatC (SCMC78_18110).
  3-Hydroxyisovaleryl-CoA <=> 3-Methylcrotonyl-CoA. 3-Hydroxyisovaleryl-CoA <=> 3-Methylcrotonyl-CoA + H2O (R04137, EC 4.2.1.17). Catalysed by enoyl-CoA hydratase: SCMC78_18830.
  (2S,3S)-3-Hydroxy-2-methylbutanoyl-CoA <=> 2-Methylbut-2-enoyl-CoA. (2S,3S)-3-Hydroxy-2-methylbutanoyl-CoA <=> 2-Methylbut-2-enoyl-CoA + H2O (R04204, EC 4.2.1.17). Catalysed by enoyl-CoA hydratase: SCMC78_18830.
  2-Methylbut-2-enoyl-CoA <=> (S)-2-Methylbutanoyl-CoA. (S)-2-Methylbutanoyl-CoA + Acceptor <=> 2-Methylbut-2-enoyl-CoA + Reduced acceptor (R03172, EC 1.3.8.7). Catalysed by acyl-CoA dehydrogenase: SCMC78_13600.
  O-1-Alk-1-enyl-2-acyl-sn-glycero-3-phosphoethanolamine <=> 1-Alkenyl-2-acylglycerol. O-1-Alk-1-enyl-2-acyl-sn-glycero-3-phosphoethanolamine + H2O <=> 1-Alkenyl-2-acylglycerol + Ethanolamine phosphate (R07381, EC 3.1.4.3). Catalysed by phospholipase C: SCMC78_06150.
  5-Hydroxyindoleacetaldehyde <=> 5-Hydroxyindoleacetate. 5-Hydroxyindoleacetaldehyde + NAD+ + H2O <=> 5-Hydroxyindoleacetate + H+ + NADH (R04903, EC 1.2.1.3). Catalysed by aldehyde dehydrogenase (NAD+): SCMC78_24620, SCMC78_53970.
  Selenohomocysteine <=> L-Selenomethionine. Selenohomocysteine + 5-Methyltetrahydropteroyltri-L-glutamate <=> L-Selenomethionine + Tetrahydropteroyltri-L-glutamate (R09365, EC 2.1.1.13, 2.1.1.14). Catalysed by 5-methyltetrahydrofolate--homocysteine methyltransferase: metH_1, metH_2; 5-methyltetrahydropteroyltriglutamate--homocysteine methyltransferase: metE.
  trans-3-Chloroacrylic acid <=> trans-3-Chloroallyl aldehyde. trans-3-Chloroallyl aldehyde + H2O <=> trans-3-Chloroacrylic acid + 2 H+ (R05237, EC 1.2.1.3). Catalysed by aldehyde dehydrogenase (NAD+): SCMC78_24620, SCMC78_53970.
  trans-3-Chloroallyl aldehyde <=> trans-3-Chloro-2-propene-1-ol. trans-3-Chloro-2-propene-1-ol + NAD+ <=> trans-3-Chloroallyl aldehyde + NADH + H+ (R05233, EC 1.1.1.1). Catalysed by S-(hydroxymethyl)glutathione dehydrogenase / alcohol dehydrogenase: SCMC78_60860.
  cis-3-Chloroacrylic acid <=> cis-3-Chloroallyl aldehyde. cis-3-Chloroallyl aldehyde + H2O <=> cis-3-Chloroacrylic acid + 2 H+ (R05238, EC 1.2.1.3). Catalysed by aldehyde dehydrogenase (NAD+): SCMC78_24620, SCMC78_53970.
  cis-3-Chloroallyl aldehyde <=> cis-3-Chloro-2-propene-1-ol. cis-3-Chloro-2-propene-1-ol + NAD+ <=> cis-3-Chloroallyl aldehyde + NADH + H+ (R05234, EC 1.1.1.1). Catalysed by S-(hydroxymethyl)glutathione dehydrogenase / alcohol dehydrogenase: SCMC78_60860.
  Chloroacetic acid <=> Chloroacetaldehyde. Chloroacetaldehyde + NAD+ + H2O <=> Chloroacetic acid + NADH + H+ (R05286, EC 1.2.1.3). Catalysed by aldehyde dehydrogenase (NAD+): SCMC78_24620, SCMC78_53970.
  1D-chiro-Inositol <=> 1-Keto-D-chiro-inositol. 1D-chiro-Inositol + NAD+ <=> 1-Keto-D-chiro-inositol + NADH + H+ (R09951, EC 1.1.1.369). Catalysed by myo-inositol 2-dehydrogenase / D-chiro-inositol 1-dehydrogenase: SCMC78_10190.
  Linamarin <=> Acetone cyanohydrin. Linamarin + H2O <=> Acetone cyanohydrin + beta-D-Glucose (R10040, EC 3.2.1.21). Catalysed by beta-glucosidase: SCMC78_12020.
  (S)-2-Aminobutanoate <=> 2-Oxobutanoate. (S)-2-Aminobutanoate + 2-Oxoglutarate <=> 2-Oxobutanoate + L-Glutamate (R10991, EC 2.6.1.42). Catalysed by branched-chain amino acid aminotransferase: SCMC78_17740.
  (S)-2-Aminobutanoate <=> gamma-L-Glutamyl-L-2-aminobutyrate. ATP + L-Glutamate + (S)-2-Aminobutanoate <=> ADP + Orthophosphate + gamma-L-Glutamyl-L-2-aminobutyrate (R10993, EC 6.3.2.2). Catalysed by glutamate---cysteine ligase: egtA.
  Daidzin <=> Daidzein. Daidzin + H2O <=> Daidzein + beta-D-Glucose (R13051, EC 3.2.1.21). Catalysed by beta-glucosidase: SCMC78_12020.
  Acyl-[acyl-carrier protein] + Malonyl-[acyl-carrier protein] <=> 3-Oxoacyl-[acyl-carrier protein] + CO2 + Acyl-carrier protein (R02768, EC 2.3.1.179). Catalysed by 3-oxoacyl-[acyl-carrier-protein] synthase II: fabF, SCMC78_53230.

Other genes on the map:
  atpB (SCMC78_19780): F-type H+-transporting ATPase subunit a [K02108]
  atpE (SCMC78_19770): F-type H+-transporting ATPase subunit c [K02110]
  atpA (SCMC78_19740): F-type H+/Na+-transporting ATPase subunit alpha [K02111; EC 7.1.2.2, 7.2.2.1]
  atpD (SCMC78_19720): F-type H+/Na+-transporting ATPase subunit beta [K02112; EC 7.1.2.2, 7.2.2.1]
  ctaD_1 (SCMC78_01580): cytochrome c oxidase subunit I [K02274; EC 7.1.1.9]
  ctaD_2 (SCMC78_56090): cytochrome c oxidase subunit I [K02274; EC 7.1.1.9]
  coxB (SCMC78_56080): cytochrome c oxidase subunit II [K02275; EC 7.1.1.9]
  ftsI (SCMC78_56720): cell division protein FtsI (penicillin-binding protein 3) [K03587; EC 3.4.16.4]
  mrdA (SCMC78_51180): penicillin-binding protein 2 [K05515; EC 3.4.16.4]
  SCMC78_01100: hypothetical protein [K07260; EC 3.4.17.14]

Modules complete in this genome:
  Valine/isoleucine biosynthesis, pyruvate => valine / 2-oxobutanoate => isoleucine (M00019)
  Serine biosynthesis, glycerate-3P => serine (M00020)
  Riboflavin biosynthesis, plants and bacteria, GTP => riboflavin/FMN/FAD (M00125)
  C10-C20 isoprenoid biosynthesis, bacteria (M00364)
  C10-C20 isoprenoid biosynthesis, archaea (M00365)
  Histidine biosynthesis, PRPP => histidine (M00026)
  Ornithine biosynthesis, glutamate => ornithine (M00028)
  De novo purine biosynthesis, PRPP + glutamine => IMP (M00048)
  Adenine ribonucleotide biosynthesis, IMP => ADP,ATP (M00049)
  Ectoine biosynthesis, aspartate => ectoine (M00033)
  beta-Oxidation, acyl-CoA synthesis (M00086)
  NADH:quinone oxidoreductase, prokaryotes (M00144)
  Citrate cycle, first carbon oxidation, oxaloacetate => 2-oxoglutarate (M00010)
  Citrate cycle, second carbon oxidation, 2-oxoglutarate => oxaloacetate (M00011)
  Glycolysis, core module involving three-carbon compounds (M00002)
  Gluconeogenesis, oxaloacetate => fructose-6P (M00003)
  Pentose phosphate pathway, oxidative phase, glucose-6P => ribulose-5P (M00006)
  Glycolysis (Embden-Meyerhof pathway), glucose => pyruvate (M00001)
  Pentose phosphate pathway, non-oxidative phase, fructose-6P => ribose-5P (M00007)
  Proline biosynthesis, glutamate => proline (M00015)
  Lysine biosynthesis, succinyl-DAP pathway, aspartate => lysine (M00016)
  Coenzyme A biosynthesis, pantothenate => CoA (M00120)
  Heme biosynthesis, plants and bacteria, glutamate => heme (M00121)
  Cobalamin biosynthesis, cobyrinate a,c-diamide => cobalamin (M00122)
  Biotin biosynthesis, pimeloyl-ACP/CoA => biotin (M00123)
  C5 isoprenoid biosynthesis, non-mevalonate pathway (M00096)
  Assimilatory sulfate reduction, sulfate => H2S (M00176)
  Purine degradation, xanthine => urea (M00546)
  Cytochrome c oxidase, prokaryotes (M00155)
  UDP-Glc biosynthesis, Glc => UDP-Glc (M00549)
  Glycine cleavage system (M00621)
  Galactose degradation, Leloir pathway, galactose => alpha-D-glucose-1P (M00632)
  UDP-Gal biosynthesis, Gal => UDP-Gal (M00554)
  Isoleucine biosynthesis, threonine => 2-oxobutanoate => isoleucine (M00570)
  F-type ATPase, prokaryotes and chloroplasts (M00157)
  Phosphate acetyltransferase-acetate kinase pathway, acetyl-CoA => acetate (M00579)
  Leucine biosynthesis, 2-oxoisovalerate => 2-oxoisocaproate (M00432)
  CAM (Crassulacean acid metabolism), dark (M00168)
  Pyruvate oxidation, pyruvate => acetyl-CoA (M00307)
  beta-Oxidation (M00087)
  Lipoic acid biosynthesis, plants and bacteria, octanoyl-ACP => dihydrolipoyl-E2/H (M00881)
  Pyrimidine deoxyribonucleotide biosynthesis, UDP => dTTP (M00938)
  Proline metabolism (M00972)
  UDP-GlcNAc biosynthesis, prokaryotes, Fru-6P => UDP-GlcNAc (M00909)
  Pyridoxal phosphate biosynthesis, R5P + glyceraldehyde-3P + glutamine => pyridoxal-P (M00916)
  UDP-MurNAc biosynthesis, Fru-6P => UDP-MurNAc (M00995)
  Ornithine-ammonia cycle (M00978)
  GDP-Man biosynthesis, Fru-6P => GDP-Man (M01000)
